De Novo Triacylglycerol Biosynthesis TG(20:3(8Z,11Z,14Z)/22:4(7Z,10Z,13Z,16Z)/22:6(4Z,7Z,10Z,13Z,16Z,19Z)) (SMP0076769, PW077785)

Organism: Bos taurus
Category: Metabolite Pathway / Metabolic
Propagated by homology from SMP0035207

Summary:
A triglyceride (TG, triacylglycerol, TAG, or triacylglyceride) is an ester derived from glycerol and three fatty acids. Triglycerides are the main constituents of body fat in humans and other animals, as well as vegetable fat. They are also present in the blood to enable the bidirectional transference of adipose fat and blood glucose from the liver, and are a major component of human skin oils (Wikipedia). De novo biosynthesis of triglycerides is also known as the phosphatidic acid pathway, and it is mainly associated with the liver and adipose tissue. All membrane-localized enzymes are coloured dark green in the image. First, dihydroxyacetone phosphate (or glycerone phosphate) from glycolysis is used by the cytosolic enzyme glycerol-3-phosphate dehydrogenase [NAD(+)] to synthesize sn-glycerol 3-phosphate. Second, the mitochondrial outer membrane enzyme glycerol-3-phosphate acyltransferase esterifies an acyl-group to the sn-1 position of sn-glycerol 3-phosphate to form 1-acyl-sn-glycerol 3-phosphate (lysophosphatidic acid or LPA). The next three steps are localized to the endoplasmic reticulum membrane. The enzyme 1-acyl-sn-glycerol-3-phosphate acyltransferase converts LPA into phosphatidic acid (1,2-diacyl-sn-glycerol 3-phosphate) by esterifying an acyl-group to the sn-2 position of the glycerol backbone. Next, magnesium-dependent phosphatidate phosphatase catalyzes the conversion of phosphatidic acid into diacylglycerol. Last, the enzyme diacylglycerol O-acyltransferase synthesizes triacylglycerol from diacylglycerol and a fatty acyl-CoA.

Reactions and transport:
1. NADH + Dihydroxyacetone phosphate + Hydrogen Ion => NAD + Glycerol 3-phosphate; catalysed by Glycerol-3-phosphate dehydrogenase [NAD(+)], cytoplasmic (GPD1)
2. Dihomo-gamma-Linolenoyl-CoA + Glycerol 3-phosphate => Coenzyme A + LPA(20:3(8Z,11Z,14Z)/0:0); catalysed by Dihydroxyacetone phosphate acyltransferase (GNPAT)
3. Transport: LPA(20:3(8Z,11Z,14Z)/0:0) [Mitochondrial Outer Membrane] => LPA(20:3(8Z,11Z,14Z)/0:0) [Endoplasmic Reticulum Membrane]
4. LPA(20:3(8Z,11Z,14Z)/0:0) + Adrenoyl-CoA => Coenzyme A + PA(20:3(8Z,11Z,14Z)/22:4(7Z,10Z,13Z,16Z)); catalysed by 1-acyl-sn-glycerol-3-phosphate acyltransferase alpha (AGPAT1)
5. Water + PA(20:3(8Z,11Z,14Z)/22:4(7Z,10Z,13Z,16Z)) => DG(20:3(8Z,11Z,14Z)/22:4(7Z,10Z,13Z,16Z)/0:0) + Phosphate; catalysed by Lipin 1 (LPIN1)
6. Docosahexaenoyl-CoA + DG(20:3(8Z,11Z,14Z)/22:4(7Z,10Z,13Z,16Z)/0:0) => Coenzyme A + TG(20:3(8Z,11Z,14Z)/22:4(7Z,10Z,13Z,16Z)/22:6(4Z,7Z,10Z,13Z,16Z,19Z)); catalysed by Diacylglycerol O-acyltransferase 1 (DGAT1)

Linked pathways:
Glycolysis via Dihydroxyacetone phosphate

Proteins:
Glycerol-3-phosphate dehydrogenase [NAD(+)], cytoplasmic (GPD1, Q5EA88); Dihydroxyacetone phosphate acyltransferase (GNPAT, A4IF87); Lipin 1 (LPIN1, E1BPE8); Diacylglycerol O-acyltransferase 1 (DGAT1, Q8MK44); 1-acyl-sn-glycerol-3-phosphate acyltransferase alpha (AGPAT1, Q95JH2)

Metabolites:
Adrenoyl-CoA; Coenzyme A; DG(20:3(8Z,11Z,14Z)/22:4(7Z,10Z,13Z,16Z)/0:0); Dihomo-gamma-Linolenoyl-CoA; Dihydroxyacetone phosphate; Docosahexaenoyl-CoA; Glycerol 3-phosphate; Hydrogen Ion; LPA(20:3(8Z,11Z,14Z)/0:0); NAD; NADH; PA(20:3(8Z,11Z,14Z)/22:4(7Z,10Z,13Z,16Z)); Phosphate; TG(20:3(8Z,11Z,14Z)/22:4(7Z,10Z,13Z,16Z)/22:6(4Z,7Z,10Z,13Z,16Z,19Z)); Water

References:
PMID 8944226, PMID 16305752, PMID 11860120, PMID 19393038, PMID 11827942, PMID 12077321